Reactions with no subsystem in an organism or community that the file does not name
Subsystem of annotated_genome (rafaefarrukh/BSc_Thesis), a genome-scale metabolic model of an organism or community that the file does not name. It holds 30 reactions and 7 genes.

- hexadecanoyl-acp + Malonyl-acyl-carrierprotein- => CO2 + ACP + 3-Oxooctodecanoyl-ACP in the cytosol. 3-Oxooctodecanoyl-ACP:malonyl-[acyl-carrier-protein] C-acyltransferase (decarboxylating) (EC 2.3.1.0), encoded by BHNFPM_02895_gene and BHNFPM_01021_gene.
- 0.0185166 DNA + 0.520917 Protein + 0.0580167 mRNA + 0.00665309 CoA + 0.00665309 ACP + 0.00665309 NAD + 0.00665309 NADP + 0.00665309 K+ + 0.00665309 Mg + 0.00665309 fe3 + 0.00665309 Ca2+ + 0.00665309 Cl- + 0.00665309 Co2+ + 0.00665309 Cu2+ + 0.00665309 FAD + 0.00665309 Fe2+ + 0.00665309 Mn2+ + 0.00665309 Sulfate + 0.00665309 Zn2+ + 0.00665309 Pyridoxal phosphate + 0.00665309 Riboflavin + 0.00665309 S-Adenosyl-L-methionine + 0.00665309 10-Formyltetrahydrofolate + 0.00665309 Tetrahydrofolate + 0.00665309 5-Methyltetrahydrofolate + 0.00665309 GSH + 0.00665309 Heme + 0.00665309 Siroheme + 0.00665309 Spermidine + 0.00665309 Putrescine + 0.00665309 TPP + 0.00665309 Ubiquinone-8 + 0.00665309 2-Demethylmenaquinone 8 + 0.00665309 Menaquinone 8 + 0.00665309 Calomide + 0.00665309 BIOT + 0.00665309 FMN + 0.00665309 UDP-N-acetylglucosamine + 0.0225795 Stearoylcardiolipin (B. subtilis) + 0.0225795 Phosphatidylglycerol dioctadecanoyl + 0.0225795 phosphatidylethanolamine dioctadecanoyl + 0.00300115 Stearoyllipoteichoic acid (n=24), linked, unsubstituted + 0.00300115 Stearoyllipoteichoic acid (n=24), linked, glucose substituted + 0.00300115 Stearoyllipoteichoic acid (n=24), linked, N-acetyl-D-glucosamine + 0.00300115 Stearoyllipoteichoic acid (n=24), linked, D-alanine substituted + 0.00300115 glycerol teichoic acid (n=45), linked, unsubstituted + 0.00300115 glycerol teichoic acid (n=45), linked, D-ala substituted + 0.00300115 glycerol teichoic acid (n=45), linked, glucose substituted + 0.00300115 tcam + 0.00300115 Bactoprenyl diphosphate + 0.00300115 Peptidoglycan polymer (n subunits) + 40 ATP + 40 H2O => 0.00665309 apo-ACP + 39.9933 Phosphate + 0.00665309 Dimethylbenzimidazole + 0.00665309 Cobinamide + 0.0120046 Peptidoglycan polymer (n-1 subunits) + 40 ADP + 40 H+ + Biomass in the cytosol. GramNegativeBiomass, no gene assigned.
- Prenol-45n teichoic acid-glucose substituted + Peptidoglycan polymer (n-1 subunits) => Undecaprenylphosphate + H+ + glycerol teichoic acid (n=45), linked, glucose substituted in the cytosol. Teichoic acid (glucose substituted) export (EC 3.6.3.40), no gene assigned.
- Prenol-45n teichoic acid + Peptidoglycan polymer (n-1 subunits) => H+ + Undecaprenylphosphate + glycerol teichoic acid (n=45), linked, unsubstituted in the cytosol. Teichoic acid (unsubstituted) export (EC 3.6.3.40), no gene assigned.
- Undecaprenyl-diphospho-N-acetylmuramoyl--N-acetylglucosamine-L-ala-D-glu-meso-2-6-diaminopimeloyl-D-ala-D-ala + Peptidoglycan polymer (n-1 subunits) => Bactoprenyl diphosphate + Peptidoglycan polymer (n subunits) in the cytosol. Peptidoglycan subunit synthesis, no gene assigned.
- Prenol-45n teichoic acid-alanine substituted + Peptidoglycan polymer (n-1 subunits) => H+ + Undecaprenylphosphate + glycerol teichoic acid (n=45), linked, D-ala substituted in the cytosol. Teichoic acid (D-alanine substituted) export (EC 3.6.3.40), no gene assigned.
- 0.524959 ATP + 0.647183 GTP + 0.398729 CTP + 0.430787 UTP => mRNA + 2.00166 PPi in the cytosol. mRNA synthesis, encoded by BHNFPM_02961_gene.
- H2O + 5-Hydroxyisourate => CO2 + H+ + (R)-Allantoin in the cytosol. rxn04132, no gene assigned.
- H2O + 5-Hydroxyisourate => CO2 + H+ + Allantoin in the cytosol. rxn04133, no gene assigned.
- NH3 + Glyoxalate => H2O + Iminoglycine in the cytosol. RXN-13329, no gene assigned.
- Isopentenyldiphosphate + all-trans-Heptaprenyl diphosphate => Farnesylfarnesylgeraniol + PPi + H+ in the cytosol. rxn12008 (EC 2.5.1.-), no gene assigned.
- 2 Phosphatidylglycerol dioctadecanoyl => Glycerol + Stearoylcardiolipin (B. subtilis) in the cytosol. stearoyl-cardiolipin synthase, no gene assigned.
- 30 UDP-glucose + 30 UDP-N-acetyl-D-galactosamine + H2O => 30 UDP + 30 H+ + 30 UMP + tcam in the cytosol. TECA4S, no gene assigned.
- gly-pro-L + H2O => Glycine + L-Proline in the cytosol. methionyl aminopeptidase, no gene assigned.
- 0.493258 L-Glutamate + 27.0994 H2O + 34.842 ATP + 0.773571 Glycine + 0.505647 L-Alanine + 0.611733 L-Lysine + 0.280313 L-Aspartate + 0.365491 L-Arginine + 0.493258 L-Glutamine + 0.409629 L-Serine + 0.214494 L-Methionine + 0.102988 L-Tryptophan + 0.332968 L-Phenylalanine + 0.209848 L-Tyrosine + 0.107634 L-Cysteine + 0.656645 L-Leucine + 0.154869 L-Histidine + 0.304318 L-Proline + 0.280313 L-Asparagine + 0.581533 L-Valine + 0.353101 L-Threonine + 0.511068 L-Isoleucine => Protein + 34.842 ADP + 34.842 Phosphate + 34.842 H+ in the cytosol. Protein synthesis (B. subtilis), no gene assigned.
- Gly-Gln + H2O => Glycine + L-Glutamine in the cytosol. aminopeptidase (EC 3.4.13.18), no gene assigned.
- NADP + H+ + dADP => NAD + dATP in the cytosol. NAD kinase (dATP) (EC 2.7.1.23), encoded by BHNFPM_00464_gene.
- 0.516638 dATP + 0.516638 dGTP + 0.516638 dCTP + 0.516638 TTP => DNA + 2.06655 PPi in the cytosol. DNA synthesis, encoded by BHNFPM_04105_gene and BHNFPM_00001_gene and BHNFPM_04455_gene.
- O2 + 2-Octaprenyl-6-methoxyphenol => H2O + 2-Octaprenyl-6-methoxy-1,4-benzoquinone in the cytosol. 2-octaprenyl-6-methoxyphenol hydroxylase, no gene assigned.
- 1,2-Diacyl-sn-glycerol dioctadecanoyl + UDP-glucose => Monoglucosyl-1,2 distearoylglycerol + UDP in the cytosol. stearoyl-UDP-glucosyltransferase (monoglucosyl), no gene assigned.
- UDP-glucose + Monoglucosyl-1,2 distearoylglycerol => UDP + Diglucosyl-1,2 distearoylglycerol in the cytosol. stearoyl-UDP-glucosyltransferase (diglucosyl), no gene assigned.
- 24 CDPglycerol + Diglucosyl-1,2 distearoylglycerol => 24 CMP + 24 H+ + Stearoyllipoteichoic acid (n=24), linked, unsubstituted in the cytosol. stearoyl-lipoteichoic acid synthesis (n=24), linked, unsubstituted (EC 2.7.8.12), no gene assigned.
- 24 UDP-N-acetylglucosamine + Stearoyllipoteichoic acid (n=24), linked, unsubstituted => 24 UDP + Stearoyllipoteichoic acid (n=24), linked, N-acetyl-D-glucosamine in the cytosol. stearoyl-lipoteichoic acid synthesis (n=24), linked, N-acetylglucosamine substituted (EC 2.7.8.-), no gene assigned.
- 24 UDP-glucose + Stearoyllipoteichoic acid (n=24), linked, unsubstituted => 24 UDP + Stearoyllipoteichoic acid (n=24), linked, glucose substituted in the cytosol. stearoyl-lipoteichoic acid synthesis (n=24), linked, glucose substituted (EC 2.4.1.52), no gene assigned.
- 24 ATP + 24 D-Alanine + Stearoyllipoteichoic acid (n=24), linked, unsubstituted => 24 PPi + 24 AMP + 48 H+ + Stearoyllipoteichoic acid (n=24), linked, D-alanine substituted in the cytosol. stearoyl-lipoteichoic acid synthesis (n=24), unlinked, D-alanine substituted, no gene assigned.
- NADH + H+ + Hexadecenoyl-ACP => NAD + Palmitoyl-ACP in the cytosol. Hexadecanoyl-[acyl-carrier protein]:malonyl-CoA  C-acyltransferase, no gene assigned.
- PPi + D-fructose-6-phosphate => Phosphate + H+ + D-fructose-1,6-bisphosphate in the cytosol. diphosphate:D-fructose-6-phosphate 1-phosphotransferase (EC 2.7.1.90), no gene assigned.
- 45 CDPglycerol + N-Acetyl-beta-D-mannosaminyl-1,4-N-acetyl-D- glucosaminyldiphosphoundecaprenol => 45 CMP + 45 H+ + Prenol-45n teichoic acid in the cytosol. CDP-glycerol:poly(glycerophosphate) glycerophosphotransferase (EC 2.7.8.12), no gene assigned.
- Prenol-45n teichoic acid + 45 UDP-glucose => 45 UDP + Prenol-45n teichoic acid-glucose substituted in the cytosol. Poly(glycerol-phosphate) alpha-glucosyltransferase (EC 2.4.1.52), no gene assigned.
- 45 ATP + 45 D-Alanine + Prenol-45n teichoic acid => Prenol-45n teichoic acid-alanine substituted + 45 PPi + 45 AMP + 90 H+ in the cytosol. D-alanine-poly(phosphoribitol) ligase (EC 6.1.1.13), no gene assigned.

Genes: BHNFPM_02895_gene, BHNFPM_01021_gene, BHNFPM_04105_gene, BHNFPM_00001_gene, BHNFPM_04455_gene, BHNFPM_02961_gene, BHNFPM_00464_gene